visualisation_model (marco-corrao/metabolic_modelling): Extracellular exchange
Organism: Escherichia coli str. K-12 substr. MG1655
26 reactions.

Boundary reactions, extracellular space, both ways: Phosphate; CO2; H+; D-Glucose; H2O; Sulfate; Ammonium; O2.
Boundary reactions, extracellular space, leaves the system: D-Gluconate; L-Glutamine; Glycerol; Acetate; 2-Oxoglutarate; Pyruvate; Succinate; D-Ribose; Fumarate; L-Glutamate; D-Fructose; D-Xylose; Formate; Acetaldehyde; D-Lactate; (R)-Glycerate; L-Malate; Ethanol.